Model Exported from COBRA Toolbox (emilpaulitz/PCM): Histidine metabolism
Organism: an organism or community that the file does not name
11 reactions and 6 genes.

reaction | equation | compartment | EC | gene rule | PMID
R01071: 1-(5-phospho-D-ribosyl)-ATP:diphosphate phospho-alpha-D-ribosyl-transferase | Diphosphate, Pyrophosphate + 1-(5-Phospho-D-ribosyl)-ATP + 3.84722 prot_G00011 -> Adenosine 5-triphosphate + 6 H+, proton + 5-Phosphoribosyl 1-pyrophosphate | chloroplast | 2.4.2.17 | ATAre_6_1G18560 | -
R01071_REV: 1-(5-phospho-D-ribosyl)-ATP:diphosphate phospho-alpha-D-ribosyl-transferase (reversible) | Adenosine 5-triphosphate + 6 H+, proton + 5-Phosphoribosyl 1-pyrophosphate + 3.84722 prot_G00011 -> Diphosphate, Pyrophosphate + 1-(5-Phospho-D-ribosyl)-ATP | chloroplast | 2.4.2.17 | ATAre_6_1G18560 | -
R04035: Phosphoribosyl-ATP pyrophosphohydrolase | H2O, water + 1-(5-Phospho-D-ribosyl)-ATP + 0.0141011 prot_G00309 -> Diphosphate, Pyrophosphate + 3 H+, proton + Phosphoribosyl-AMP | chloroplast | 3.6.1.31 | ATAre_6_1G38280 | -
R03243: 5-Amino-2-oxopentanoate:2-oxoglutarate aminotransferase | alpha-Ketoglutarate, 2-Oxoglutarate + H+, proton + L-Histidinol phosphate + 0.0254721 prot_G00034 -> Glutamate + 3-(Imidazol-4-yl)-2-oxopropyl phosphate | chloroplast | 2.6.1.9 | ATAre_6_1G63700 | -
R03243_REV: 5-Amino-2-oxopentanoate:2-oxoglutarate aminotransferase (reversible) | Glutamate + 3-(Imidazol-4-yl)-2-oxopropyl phosphate + 0.00350036 prot_G00034 -> alpha-Ketoglutarate, 2-Oxoglutarate + H+, proton + L-Histidinol phosphate | chloroplast | 2.6.1.9 | ATAre_6_1G63700 | -
R03013: L-histidinol-phosphate phosphohydrolase | H2O, water + L-Histidinol phosphate + 0.44804 prot_standard -> Orthophosphate + 2 H+, proton + L-histidinol | chloroplast | 3.1.3.15 | - | -
R04037: 1-(5-phospho-D-ribosyl)-AMP 1,6-hydrolase | H2O, water + Phosphoribosyl-AMP + 0.748737 prot_G00309 -> 5-(5-Phospho-D-ribosylaminoformimino)-1-(5-phosphoribosyl)-imidazole-4-carboxamide | chloroplast | 3.5.4.19 | ATAre_6_1G38280 | -
R04640: N-(5'-phospho-D-ribosylformimino)-5-amino-1- (5''-phospho-D-ribosyl)-4-imidazolecarboxamide ketol-isomerase; | 5-(5-Phospho-D-ribosylaminoformimino)-1-(5-phosphoribosyl)-imidazole-4-carboxamide + 0.44804 prot_standard -> N-(5'-Phospho-D-1'-ribulosylformimino)-5-amino-1-(5''-phospho-D-ribosyl)-4-imidazolecarboxamide | chloroplast | 5.3.1.16 | - | -
R04558: 5-[(5-phospho-1-deoxy-D-ribulos-1-ylamino)methylideneamino]-1-(5-phospho-beta-D-ribosyl)imidazole-4-carboxamide D-erythro-1-(imidazol-4-yl)glycerol 3-phosphate-lyase (L-glutamine-hydrolysing; 5-amino-1-(5-phospho-beta-D-ribosyl)imidazole-4-carboxamide-forming) | Glutamine + N-(5'-Phospho-D-1'-ribulosylformimino)-5-amino-1-(5''-phospho-D-ribosyl)-4-imidazolecarboxamide + 1.82072 prot_G01026 -> Glutamate + 3 H+, proton + D-erythro-1-(Imidazol-4-yl)glycerol 3-phosphate + 5-amino-1-(5-phospho-D-ribosyl)imidazole-4-carboxamide | chloroplast | 4.3.2.10 | ATAre_6_4G33900 | -
R03457_EXP_1: D-erythro-1-(Imidazol-4-yl)glycerol 3-phosphate hydro-lyase | D-erythro-1-(Imidazol-4-yl)glycerol 3-phosphate + 0.00676194 prot_G00680 -> H2O, water + 3-(Imidazol-4-yl)-2-oxopropyl phosphate | chloroplast | 4.2.1.19 | ATAre_6_3G31530 | -
R03457_EXP_2: D-erythro-1-(Imidazol-4-yl)glycerol 3-phosphate hydro-lyase | D-erythro-1-(Imidazol-4-yl)glycerol 3-phosphate + 0.00680722 prot_G01129 -> H2O, water + 3-(Imidazol-4-yl)-2-oxopropyl phosphate | chloroplast | 4.2.1.19 | ATAre_6_4G22160 | -

Genes: ATAre_6_1G18560, ATAre_6_1G63700, ATAre_6_3G31530, ATAre_6_4G22160, ATAre_6_1G38280, ATAre_6_4G33900